One subsystem of bg11-EX_photon_e:95.61-rnase_mutant_39Context_Model (extrevaro/e-merlin), a genome-scale metabolic model of an organism or community that the file does not name: 4 reactions and 4 genes.
The model file names no subsystems; reactions are grouped by the subsystem or pathway that their identifiers have in BiGG, VMH, KEGG or MetaCyc, so a group may be only a fragment of its pathway.

1. Acetate kinase, EC 2.7.2.1, 2.7.2.15
   ATP C10H12N5O13P3 + Acetate ⇌ ADP C10H12N5O10P2 + Acetyl phosphate  (cytosol)
   Genes: SGL_RS05025

2. Phosphotransacetylase, EC 2.3.1.8
   Acetyl-CoA + Phosphate ⇌ Coenzyme A + Acetyl phosphate  (cytosol)
   Genes: SGL_RS07720

3. Acetyl-CoA synthetase, EC 6.2.1.1
   ATP C10H12N5O13P3 + Coenzyme A + Acetate → Diphosphate + Acetyl-CoA + AMP C10H12N5O7P  (cytosol)
   Genes: SGL_RS15030

4. D-lactate dehydrogenase, EC 1.1.1.28
   Nicotinamide adenine dinucleotide + D-Lactate ⇌ H+ + Nicotinamide adenine dinucleotide - reduced + Pyruvate  (cytosol)
   Genes: SGL_RS17385

Genes: SGL_RS05025, SGL_RS15030, SGL_RS17385, SGL_RS07720

Subsystem: Pyruvate metabolism